Path2Models BMID000000141618: Reactions with no subsystem (part 3 of 6)
Organism: Nocardioides sp. (strain BAA-499 / JS614)
840 reactions and 677 genes.

reaction | equation | compartment | EC | gene rule | PMID
MNXR39730_i | beta-D-glucose + alpha-maltotetraose <-> alpha-maltotriose + beta-maltose | intracellular | 2.4.1.25 | - | -
MNXR39720_i | H2O + alpha-maltotriose <-> beta-maltose + alpha-D-glucose | intracellular | 3.2.1.20 | MetaCyc_GH4V_2502_MONOMER | -
MNXR61672_i | starch + H2O <-> glucose + beta-maltose | intracellular | 3.2.1.1 | MetaCyc_GH4V_790_MONOMER or MetaCyc_GH4V_1286_MONOMER or MetaCyc_GH4V_1836_MONOMER | -
MNXR36980_i | alpha,alpha-trehalose <-> beta-maltose | intracellular | 5.4.99.16 | MetaCyc_GH4V_1835_MONOMER | -
MNXR61972_i | ADP + alpha-D-glucose <-> ADP-D-glucose + alpha-D-glucose | intracellular | 2.4.1.21 | MetaCyc_GH4V_3767_MONOMER | -
MNXR14470_i | H2O + nigerose <-> 2 alpha-D-glucose | intracellular | 3.2.1.-, 3.2.1.20, 3.2.1.3 | MetaCyc_GH4V_738_MONOMER or MetaCyc_GH4V_4541_MONOMER or MetaCyc_GH4V_4685_MONOMER | -
MNXR14493_i | H2O + alpha-maltose <-> 2 alpha-D-glucose | intracellular | 3.2.1.107, 3.2.1.20, 3.2.1.22, 3.2.1.48, 3.2.1.84 | MetaCyc_GH4V_2502_MONOMER | -
MNXR62020_i | H2O + alpha-D-glucose <-> alpha-D-glucose + alpha-D-glucose | intracellular | 3.2.1.20 | MetaCyc_GH4V_2502_MONOMER | -
MNXR36795_i | phosphate + α-kojibiose <-> beta-D-glucose 1-phosphate(2-) + alpha-D-glucose | intracellular | 2.4.1.230 | MetaCyc_GH4V_3468_MONOMER | -
MNXR63885_i | phosphate + alpha-D-glucose <-> alpha-D-glucose 1-phosphate(2-) + alpha-D-glucose | intracellular | 2.4.1.1 | MetaCyc_GH4V_1838_MONOMER | -
MNXR63373_i | alpha-D-glucose <-> starch | intracellular | 2.4.1.18 | MetaCyc_GH4V_1833_MONOMER | -
MNXR8502_i: Oligoglycosylglucosylceramide glycohydrolase | H2O + oligoglycosylglucosylceramide <-> starch + N-acylsphingosine | intracellular | 3.2.1.123 | MetaCyc_GH4V_3607_MONOMER | -
MNXR22478_i | starch + H2O <-> a large-branched glucan | intracellular | 3.2.1.1 | MetaCyc_GH4V_790_MONOMER or MetaCyc_GH4V_1286_MONOMER or MetaCyc_GH4V_1836_MONOMER | -
MNXR61734_i | H2O + alpha-D-glucose <-> alpha-maltohexaose + alpha-D-glucose | intracellular | 3.2.1.1, 3.2.1.98 | MetaCyc_GH4V_790_MONOMER or MetaCyc_GH4V_1286_MONOMER or MetaCyc_GH4V_1836_MONOMER | -
MNXR61869_i | H2O + alpha-D-glucose <-> alpha-maltopentaose + alpha-D-glucose | intracellular | 3.2.1.1 | MetaCyc_GH4V_790_MONOMER or MetaCyc_GH4V_1286_MONOMER or MetaCyc_GH4V_1836_MONOMER | -
MNXR33869_i: alpha,alpha-trehalose:phosphate alpha-D-glucosyltransferase | alpha,alpha-trehalose + phosphate <-> alpha-D-glucose 1-phosphate(2-) + alpha-D-glucose | intracellular | 2.4.1.231 | MetaCyc_GH4V_1835_MONOMER | -
MNXR37560_i | a linear malto-oligosaccharide + phosphate <-> a linear malto-oligosaccharide + alpha-D-glucose 1-phosphate(2-) | intracellular | 2.4.1.1 | MetaCyc_GH4V_1838_MONOMER | -
MNXR33042_i: D-Glucose-1-phosphate phosphohydrolase | H2O + alpha-D-glucose 1-phosphate(2-) <-> D-glucopyranose + phosphate | intracellular | 3.1.3.10 | - | -
MNXR23952_i | H(+) + NADH(2-) + a trans dodec-2-enoyl-[acp] <-> a dodecanoyl-[acp] + NAD(+) | intracellular | 1.3.1.9 | - | -
MNXR37261_i | H2O + NAD(+) + precorrin-3B <-> H(+) + NADH(2-) + precorrin-3A(7-) + dioxygen | intracellular | 1.14.13.83 | - | -
MNXR23954_i | H(+) + NADH(2-) + a trans hexadecenoyl-[acp] <-> a palmitoyl-[acp] + NAD(+) | intracellular | 1.3.1.9 | - | -
RXN3O-1803 | a palmitoyl-[acp] + a malonyl-[acp] <-> a 3-oxo-stearoyl-[acp] + CO(2) + holo-[acyl-carrier protein] | intracellular | - | - | -
RXN3O-5304 | a stearoyl-[acp] + CoA <-> stearoyl-CoA(4-) + holo-[acyl-carrier protein] | intracellular | - | MetaCyc_GH4V_2769_MONOMER or MetaCyc_GH4V_2773_MONOMER or MetaCyc_GH4V_3986_MONOMER | -
MNXR36778_i | a 3-oxo-cis-vaccenoyl-[acp] + CO(2) + holo-[acyl-carrier protein] <-> a palmitoleoyl-[acp] + a malonyl-[acp] | intracellular | 2.3.1.179 | - | -
MNXR37931_i | a cis-Δ3-decenoyl-[acp] + a malonyl-[acp] <-> a 3-oxo-cis-Δ5-dodecenoyl-[acp] + CO(2) + holo-[acyl-carrier protein] | intracellular | - | - | -
MNXR24130_i | H(+) + a 3-oxo-cis-Δ5-dodecenoyl-[acp] + NADPH <-> a 3R-hydroxy cis Δ5-dodecenoyl-[acp] + NADP(+) | intracellular | 1.1.1.100 | MetaCyc_GH4V_2614_MONOMER or MetaCyc_GH4V_2892_MONOMER or MetaCyc_GH4V_3912_MONOMER | -
MNXR24131_i | a trans-Δ3-cis-Δ5-dodecenoyl-[acp] + H2O <-> a 3R-hydroxy cis Δ5-dodecenoyl-[acp] | intracellular | 4.2.1.59 | - | -
MNXR62989_i | H(+) + NADPH + 3-oxo-docosapentaenoyl-CoA <-> NADP(+) + 3-hydroxy-docosapentaenoyl-CoA | intracellular | 1.1.1.100 | MetaCyc_GH4V_2614_MONOMER or MetaCyc_GH4V_2892_MONOMER or MetaCyc_GH4V_3912_MONOMER | -
MNXR21506_i | H(+) + a 3-oxo-glutaryl-[acp] methyl ester + NADPH <-> a 3R-hydroxyglutaryl-[acp] methyl ester + NADP(+) | intracellular | 1.1.1.100 | MetaCyc_GH4V_2614_MONOMER or MetaCyc_GH4V_2892_MONOMER or MetaCyc_GH4V_3912_MONOMER | -
MNXR21507_i | a 3R-hydroxyglutaryl-[acp] methyl ester <-> an enoylglutaryl-[acp] methyl ester + H2O | intracellular | 4.2.1.59 | - | -
MNXR23888_i | H(+) + a 3-oxo-petroslinoyl-[acp] + NADPH <-> a (R)-3-hydroxypetroselinoyl-[acp] + NADP(+) | intracellular | 1.1.1.100 | - | -
MNXR23889_i | a petrosel-2-enoyl-[acp] + H2O <-> a (R)-3-hydroxypetroselinoyl-[acp] | intracellular | 4.2.1.- | - | -
MNXR18770_i | H(+) + NADPH + 4-(3'-acetyl-5'-hydroxy-4'-oxo-1',4'-dihydronapthalen-2'-yl)-3-oxobutanoate <-> NADP(+) + (S)-4-(3'-acetyl-5'-hydroxy-4'-oxo-1',4'-dihydronapthalen-2'-yl)-3-hydroxybutanoate | intracellular | 1.1.1.- | - | -
MNXR64059_i | H(+) + a cis,cis-delta19,37-3-oxo-C56:2-[acp] + NADPH <-> a cis,cis-delta19,37-3-hydroxy-C56:2-[acp] + NADP(+) | intracellular | 1.1.1.100 | MetaCyc_GH4V_2614_MONOMER or MetaCyc_GH4V_2892_MONOMER or MetaCyc_GH4V_3912_MONOMER | -
MNXR64065_i | H(+) + a cis,cis-delta15,27-3-oxo-C46:2-[acp] + NADPH <-> a cis,cis-delta15,27-3-hydroxyC46:2-[acp] + NADP(+) | intracellular | 1.1.1.100 | MetaCyc_GH4V_2614_MONOMER or MetaCyc_GH4V_2892_MONOMER or MetaCyc_GH4V_3912_MONOMER | -
MNXR64073_i | H(+) + a cis,cis-delta9,27-3-oxo-C46:2-[acp] + NADPH <-> a cis,cis-delta9,27-3-hydroxyC46:2-[acp] + NADP(+) | intracellular | 1.1.1.100 | MetaCyc_GH4V_2614_MONOMER or MetaCyc_GH4V_2892_MONOMER or MetaCyc_GH4V_3912_MONOMER | -
MNXR64011_i | H(+) + a cis,cis-delta13,31-3-oxo-C50:2-[acp] + NADPH <-> a cis,cis-delta13,31-3-hydroxy C50:2-[acp] + NADP(+) | intracellular | 1.1.1.100 | MetaCyc_GH4V_2614_MONOMER or MetaCyc_GH4V_2892_MONOMER or MetaCyc_GH4V_3912_MONOMER | -
MNXR24442_i | NADPH + a 3-oxo-behenoyl-[acp] <-> NADP(+) + a (R)-3-hydroxybehenoyl-[acp] | intracellular | 1.1.1.100 | MetaCyc_GH4V_2614_MONOMER or MetaCyc_GH4V_2892_MONOMER or MetaCyc_GH4V_3912_MONOMER | -
MNXR24505_i | H2O + a trans-docos-2-enoyl-[acp] <-> a (R)-3-hydroxybehenoyl-[acp] | intracellular | 4.2.1.- | - | -
MNXR3146_i | H(+) + (S)-2-hydroxy-2-ethyl-3-oxobutanoate + NADPH <-> (2R,3R)-2,3-dihydroxy-3-methylpentanoate + NADP(+) | intracellular | 1.1.1.86 | MetaCyc_GH4V_2175_MONOMER or MetaCyc_GH4V_3437_MONOMER | -
MNXR64037_i | H(+) + a cis,cis-delta9,21-3-oxo-C40:2-[acp] + NADPH <-> a cis,cis-delta9,21-3-hydroxyC40:2-[acp] + NADP(+) | intracellular | 1.1.1.100 | MetaCyc_GH4V_2614_MONOMER or MetaCyc_GH4V_2892_MONOMER or MetaCyc_GH4V_3912_MONOMER | -
MNXR64025_i | H(+) + a cis,cis-delta17,35-3-oxo-C54:2-[acp] + NADPH <-> a cis,cis-delta17,35-3-hydroxyC54:2-[acp] + NADP(+) | intracellular | 1.1.1.100 | MetaCyc_GH4V_2614_MONOMER or MetaCyc_GH4V_2892_MONOMER or MetaCyc_GH4V_3912_MONOMER | -
MNXR64058_i | H(+) + a cis,cis-delta5,17-3-oxo-C36:2-[acp] + NADPH <-> a cis,cis-delta5,17-3-hydroxyC36:2[acp] + NADP(+) | intracellular | 1.1.1.100 | MetaCyc_GH4V_2614_MONOMER or MetaCyc_GH4V_2892_MONOMER or MetaCyc_GH4V_3912_MONOMER | -
MNXR64075_i | H(+) + a cis,cis-delta11,23-3-oxo-C42:2-[acp] + NADPH <-> a cis,cis-delta11,23-3-hydroxyC42:2-[acp] + NADP(+) | intracellular | 1.1.1.100 | MetaCyc_GH4V_2614_MONOMER or MetaCyc_GH4V_2892_MONOMER or MetaCyc_GH4V_3912_MONOMER | -
MNXR62733_i | H(+) + NADPH + 3-oxo-eicosatrienoyl-CoA <-> NADP(+) + 3-hydroxy-eicosatrienoyl-CoA | intracellular | 1.1.1.100 | MetaCyc_GH4V_2614_MONOMER or MetaCyc_GH4V_2892_MONOMER or MetaCyc_GH4V_3912_MONOMER | -
MNXR20969_i | H(+) + a 3-oxo-cis-Δ9-hexadecenoyl-[acp] + NADPH <-> a 3R-hydroxy cis Δ9-hexadecenoyl-[acp] + NADP(+) | intracellular | 1.1.1.100 | - | -
MNXR20970_i | a 3R-hydroxy cis Δ9-hexadecenoyl-[acp] <-> a trans-Δ3-cis-Δ9-hexadecenoyl-[acp] + H2O | intracellular | 4.2.1.59 | - | -
MNXR64056_i | H(+) + a cis,cis-delta7,25-3-oxo-C44:2-[acp] + NADPH <-> a cis,cis-delta7,25-3-hydroxyC44:2-[acp] + NADP(+) | intracellular | 1.1.1.100 | MetaCyc_GH4V_2614_MONOMER or MetaCyc_GH4V_2892_MONOMER or MetaCyc_GH4V_3912_MONOMER | -
MNXR64017_i | H(+) + a cis,cis-delta15,33-3-oxo-C52:2-[acp] + NADPH <-> a cis,cis-delta15,33-3-hydroxy C52:2-[acp] + NADP(+) | intracellular | 1.1.1.100 | MetaCyc_GH4V_2614_MONOMER or MetaCyc_GH4V_2892_MONOMER or MetaCyc_GH4V_3912_MONOMER | -
MNXR64024_i | H(+) + a cis,cis-delta5,23-3-oxo-C42:2-[acp] + NADPH <-> a cis,cis-delta5,23-3-hydroxyC42:2-[acp] + NADP(+) | intracellular | 1.1.1.100 | MetaCyc_GH4V_2614_MONOMER or MetaCyc_GH4V_2892_MONOMER or MetaCyc_GH4V_3912_MONOMER | -
MNXR2261_i: reduced-riboflavin:NADP+ oxidoreductase | 2 H(+) + riboflavin + NADPH <-> H(+) + reduced riboflavin + NADP(+) | intracellular | 1.5.1.30, 1.5.1.41 | MetaCyc_GH4V_3406_MONOMER | -
MNXR64091_i | H(+) + a cis,cis-delta19,31-3-oxo-C50:2-[acp] + NADPH <-> a cis,cis-delta19,31-3-hydroxyC50:2-[acp] + NADP(+) | intracellular | 1.1.1.100 | MetaCyc_GH4V_2614_MONOMER or MetaCyc_GH4V_2892_MONOMER or MetaCyc_GH4V_3912_MONOMER | -
MNXR21510_i | H(+) + a 3-oxo-pimelyl-[acp] methyl ester + NADPH <-> a 3R-hydroxypimelyl-[acp] methyl ester + NADP(+) | intracellular | 1.1.1.100 | - | -
MNXR21511_i | a 3R-hydroxypimelyl-[acp] methyl ester <-> an enoylpimelyl-[acp] methyl ester + H2O | intracellular | 4.2.1.59 | - | -
MNXR64040_i | H(+) + a cis,cis-delta7,19-3-oxo-C38:2-[acp] + NADPH <-> a cis,cis-delta7,19-3-hydroxyC38:2-[acp] + NADP(+) | intracellular | 1.1.1.100 | MetaCyc_GH4V_2614_MONOMER or MetaCyc_GH4V_2892_MONOMER or MetaCyc_GH4V_3912_MONOMER | -
MNXR64074_i | H(+) + a cis,cis-delta21,39-3-oxo-C58:2-[acp] + NADPH <-> a cis,cis-delta21,39-3-hydroxyC58:2-[acp] + NADP(+) | intracellular | 1.1.1.100 | MetaCyc_GH4V_2614_MONOMER or MetaCyc_GH4V_2892_MONOMER or MetaCyc_GH4V_3912_MONOMER | -
MNXR64085_i | H(+) + a cis,cis-delta11,29-3-oxo-C48:2-[acp] + NADPH <-> a cis,cis-delta11,29-3-hydroxy C48:2-[acp] + NADP(+) | intracellular | 1.1.1.100 | MetaCyc_GH4V_2614_MONOMER or MetaCyc_GH4V_2892_MONOMER or MetaCyc_GH4V_3912_MONOMER | -
MNXR20965_i | H(+) + a 3-oxo-cis-Δ7-tetradecenoyl-[acp] + NADPH <-> a 3R-hydroxy cis Δ7-tetradecenoyl-[acp] + NADP(+) | intracellular | 1.1.1.100 | MetaCyc_GH4V_2614_MONOMER or MetaCyc_GH4V_2892_MONOMER or MetaCyc_GH4V_3912_MONOMER | -
MNXR20966_i | a 3R-hydroxy cis Δ7-tetradecenoyl-[acp] <-> a trans-Δ3-cis-Δ7-tetradecenoyl-[acp] + H2O | intracellular | 4.2.1.59 | - | -
MNXR23892_i | H(+) + a 3-oxo-cis-vaccenoyl-[acp] + NADPH <-> a (R)-3-hydroxy-cis-vaccenoyl-[acp] + NADP(+) | intracellular | 1.1.1.100 | - | -
MNXR23893_i | a (R)-3-hydroxy-cis-vaccenoyl-[acp] <-> a cis-vaccen-2-enoyl-[acp] + H2O | intracellular | 4.2.1.59 | - | -
MNXR64031_i | H(+) + a cis,cis-delta13,25-3-oxo-C44:2-[acp] + NADPH <-> a cis,cis-delta13,25-3-hydroxyC44:2-[acp] + NADP(+) | intracellular | 1.1.1.100 | MetaCyc_GH4V_2614_MONOMER or MetaCyc_GH4V_2892_MONOMER or MetaCyc_GH4V_3912_MONOMER | -
MNXR64021_i | H(+) + a cis-delta11-3-oxo-C30:1-[acp] + NADPH <-> a cis-delta11-3-hydroxyC30:1-[acp] + NADP(+) | intracellular | 1.1.1.100 | - | -
MNXR64079_i | H(+) + a cis,cis-delta17,29-3-oxo-C48:2-[acp] + NADPH <-> a cis,cis-delta17,29-3-hydroxyC48:2-[acp] + NADP(+) | intracellular | 1.1.1.100 | MetaCyc_GH4V_2614_MONOMER or MetaCyc_GH4V_2892_MONOMER or MetaCyc_GH4V_3912_MONOMER | -
MNXR1262_i | H(+) + cobalt-precorrin-6A + NADPH <-> cobalt-precorrin-6B + NADP(+) | intracellular | - | - | -
MNXR17541_i | H(+) + S-adenosyl-L-homocysteine + cobalt-precorrin-7 <-> S-adenosyl-L-methionine + cobalt-precorrin-6B | intracellular | 2.1.1.- | - | -
MNXR57544_i | H(+) + S-adenosyl-L-homocysteine + an N1-methyladenine58 in tRNA <-> S-adenosyl-L-methionine + an adenine58 in tRNA | intracellular | 2.1.1.220 | MetaCyc_GH4V_2682_MONOMER | -
RXN-13826 | precorrin-7: C44H52N4O14 + S-adenosyl-L-methionine <-> precorrin-8X(7-) + S-adenosyl-L-homocysteine + 2 H(+) | intracellular | - | MetaCyc_GH4V_2934_MONOMER | -
RXN-13824 | precorrin-6B + S-adenosyl-L-methionine <-> precorrin-7: C44H52N4O14 + S-adenosyl-L-homocysteine + CO(2) + 3 H(+) | intracellular | - | MetaCyc_GH4V_2934_MONOMER | -
MNXR59168_i: S-adenosyl-L-methionine:tRNA 5-methylaminomethyl-2-thiouridine methyltransferase | H(+) + S-adenosyl-L-homocysteine + tRNA containing 5-methylaminomethyl-2-thiouridylate <-> S-adenosyl-L-methionine + a tRNA containing 5-aminomethyl-2-thiouridine | intracellular | 2.1.1.61 | MetaCyc_GH4V_3492_MONOMER | -
MNXR9234_i: S-adenosyl-L-methionine:chloride adenosyltransferase | 5'-chloro-5'-deoxyadenosine + L-methionine zwitterion <-> S-adenosyl-L-methionine + Cl(-) | intracellular | 2.5.1.94 | - | -
MNXR6043_i | S-adenosyl-L-homocysteine + precorrin-2(7-) <-> S-adenosyl-L-methionine + precorrin-1(8-) | intracellular | 2.1.1.107 | MetaCyc_GH4V_2976_MONOMER or MetaCyc_GH4V_3188_MONOMER or MetaCyc_GH4V_3909_MONOMER or MetaCyc_GH4V_507_MONOMER or MetaCyc_GH4V_2643_MONOMER | -
MNXR5475_i: S-adenosyl-L-methionine:uroporphyrinogen-III C-methyltransferase | H(+) + S-adenosyl-L-homocysteine + precorrin-1(8-) <-> S-adenosyl-L-methionine + uroporphyrinogen III(8-) | intracellular | 2.1.1.107 | MetaCyc_GH4V_507_MONOMER or MetaCyc_GH4V_2643_MONOMER | -
MNXR5286_i | H(+) + 2 S-adenosyl-L-homocysteine + precorrin-2(7-) <-> 2 S-adenosyl-L-methionine + uroporphyrinogen III(8-) | intracellular | 2.1.1.107 | MetaCyc_GH4V_2976_MONOMER or MetaCyc_GH4V_3188_MONOMER or MetaCyc_GH4V_507_MONOMER or MetaCyc_GH4V_2643_MONOMER | -
MNXR8095_i: S-adenosyl-L-methionine:fluoride adenosyltransferase | 5'-deoxy-5'-fluoroadenosine + L-methionine zwitterion <-> S-adenosyl-L-methionine + fluoride | intracellular | 2.5.1.63 | - | -
MNXR49040_i | H(+) + biotin + 2 5'-deoxyadenosine + 2 L-methionine zwitterion + an unsulfurated sulfur acceptor <-> dethiobiotin(1-) + 2 S-adenosyl-L-methionine + S-sulfanyl-[acceptor] | intracellular | 2.8.1.6 | MetaCyc_GH4V_3462_MONOMER | -
MNXR62633_i | H(+) + L-cysteine zwitterion + a sulfur acceptor <-> L-alanine zwitterion + S-sulfanyl-[acceptor] | intracellular | 2.8.1.7 | MetaCyc_GH4V_3856_MONOMER or MetaCyc_GH4V_3187_MONOMER or MetaCyc_GH4V_3485_MONOMER | -
MNXR37414_i | H(+) + a pimelyl-[acp] + L-alanine zwitterion <-> 8-amino-7-oxononanoic acid zwitterion + CO(2) + holo-[acyl-carrier protein] | intracellular | 2.3.1.47 | MetaCyc_GH4V_3460_MONOMER | -
MNXR37790_i | a 3-oxo-petroslinoyl-[acp] + CO(2) + holo-[acyl-carrier protein] <-> a Δ4-hexadecenoyl-[acp] + a malonyl-[acp] | intracellular | - | - | -
MNXR47463_i | CO(2) + an acetoacetyl-[acp] + holo-[acyl-carrier protein] <-> acetyl-[acyl-carrier protein] + a malonyl-[acp] | intracellular | 2.3.1.41 | MetaCyc_GH4V_2769_MONOMER or MetaCyc_GH4V_2773_MONOMER or MetaCyc_GH4V_3986_MONOMER | -
MNXR62017_i | H(+) + holo-[acyl-carrier protein] + malonyl-CoA <-> CoA + a malonyl-[acp] | intracellular | 2.3.1.39 | MetaCyc_GH4V_2023_MONOMER or MetaCyc_GH4V_2769_MONOMER or MetaCyc_GH4V_2773_MONOMER or MetaCyc_GH4V_3986_MONOMER | -
MNXR63989_i | an octanoyl-[acp] + lipoylprotein <-> a [lipoyl-carrier protein] N6-octanoyl-L-lysine + holo-[acyl-carrier protein] | intracellular | 2.3.1.181 | MetaCyc_GH4V_2335_MONOMER | -
MNXR63990_i | 2 5'-deoxyadenosine + 2 L-methionine zwitterion + a [lipoyl-carrier protein] N6-lipoyl-L-lysine <-> 2 S-adenosyl-L-methionine + a [lipoyl-carrier protein] N6-octanoyl-L-lysine + 2 hydrogen sulfide | intracellular | 2.8.1.8 | MetaCyc_GH4V_2334_MONOMER | -
MNXR63877_i | ATP + octanoate + lipoylprotein <-> diphosphate(3-) + AMP + a [lipoyl-carrier protein] N6-octanoyl-L-lysine | intracellular | - | - | -
MNXR63196_i | 2 H(+) + diphosphate(3-) + AMP + a [tRNAIle2]-2-lysidine34 <-> a [tRNAIle2]-cytidine34 + ATP + L-lysinium(1+) | intracellular | 6.3.4.19 | MetaCyc_GH4V_452_MONOMER | -
MNXR20434_i | ATP + a glutamine synthase <-> diphosphate(3-) + adenylyl-glutamine synthase | intracellular | 2.7.7.42 | MetaCyc_GH4V_2083_MONOMER | -
MNXR21418_i | a carboxy-adenylated small subunit of molybdopterin synthase + diphosphate(3-) <-> a small subunit of molybdopterin synthase + ATP | intracellular | 2.7.7.80 | - | -
MNXR55347_i | diphosphate(3-) + AMP + α-linolenoyl-CoA <-> CoA + ATP + alpha-linolenate | intracellular | 6.2.1.3 | MetaCyc_GH4V_2659_MONOMER | -
MNXR61858_i | diphosphate(3-) + AMP + a 2,3,4-saturated fatty acyl CoA <-> CoA + ATP + a 2,3,4-saturated fatty acid | intracellular | 6.2.1.3 | MetaCyc_GH4V_2659_MONOMER | -
MNXR64197_i | H2O + a 2,3,4-saturated fatty acyl CoA <-> H(+) + CoA + a 2,3,4-saturated fatty acid | intracellular | 3.1.2.2 | MetaCyc_GH4V_2894_MONOMER or MetaCyc_GH4V_2895_MONOMER | -
MNXR64144_i | H2O + fatty aldehyde + NAD(+) <-> 2 H(+) + NADH(2-) + a 2,3,4-saturated fatty acid | intracellular | 1.2.1.- | MetaCyc_GH4V_863_MONOMER or MetaCyc_GH4V_1072_MONOMER or MetaCyc_GH4V_2127_MONOMER or MetaCyc_GH4V_4053_MONOMER | -
MNXR56671_i: acyl-[acyl-carrier-protein]:NAD+ oxidoreductase | H(+) + NADH(2-) + a trans-2-enoyl-[acyl-carrier protein] <-> NAD(+) + acyl-[acyl-carrier protein] | intracellular | 1.3.1.9 | MetaCyc_GH4V_2615_MONOMER | -
RXN-13835 | acyl-[acyl-carrier protein] + a reduced flavodoxin + dioxygen <-> a 7-hydroxy-long-chain acyl-[acp]: + an oxidized flavodoxin + H2O | intracellular | - | - | -
MNXR24366_i | H2O + dGTP(3-) + an oxidized flavodoxin <-> a reduced flavodoxin + GTP | intracellular | - | - | -
RXN-13837 | 7-oxoheptanoyl-[acyl-carrier-protein]: + an oxidized flavodoxin + H2O <-> a pimelyl-[acp] + a reduced flavodoxin + H(+) | intracellular | - | - | -
RXN-13834 | acyl-[acyl-carrier protein] + 2 a reduced flavodoxin + 3 dioxygen <-> a pimelyl-[acp] + an n-alkanal + 2 an oxidized flavodoxin + 3 H2O + H(+) | intracellular | - | - | -
RXN-13991 | a 7,8-dihydroxy-long-chain acyl-[acp]: + dioxygen + a reduced flavodoxin <-> 7-oxoheptanoyl-[acyl-carrier-protein]: + an n-alkanal + 2 H2O + an oxidized flavodoxin | intracellular | - | - | -
RXN-13836 | a 7-hydroxy-long-chain acyl-[acp]: + a reduced flavodoxin + dioxygen <-> a 7,8-dihydroxy-long-chain acyl-[acp]: + an oxidized flavodoxin + H2O | intracellular | - | - | -
MNXR24365_i | H2O + dATP + an oxidized flavodoxin <-> ATP + a reduced flavodoxin | intracellular | - | - | -
MNXR24363_i | H2O + dCTP(3-) + an oxidized flavodoxin <-> a reduced flavodoxin + CTP(3-) | intracellular | - | - | -
MNXR24364_i | H2O + an oxidized flavodoxin + dUTP(3-) <-> UTP (3-) + a reduced flavodoxin | intracellular | - | - | -
MNXR24870_i | diphosphate(3-) + a uridylylated PII protein <-> a PII protein + UTP (3-) | intracellular | 2.7.7.59 | MetaCyc_GH4V_3312_MONOMER | -
MNXR63932_i | H(+) + a 1,2-diacylglycerol-3-phosphate + CTP(3-) <-> diphosphate(3-) + a CDP-2,3,4-saturated-diacylglycerol | intracellular | 2.7.7.41 | MetaCyc_GH4V_3284_MONOMER | -
MNXR62726_i | diphosphate(3-) + AMP + eicosapentaenoyl-CoA <-> CoA + all-cis-5,8,11,14,17-icosapentaenoate + ATP | intracellular | 6.2.1.3 | MetaCyc_GH4V_2659_MONOMER | -
MNXR1994_i | caprate + CoA + ATP <-> diphosphate(3-) + AMP + decanoyl-CoA | intracellular | 6.2.1.3 | - | -
MNXR63112_i | an oxidized electron-transfer flavoprotein + decanoyl-CoA <-> a reduced electron-transfer flavoprotein + trans-dec-2-enoyl-CoA | intracellular | 1.3.8.7 | - | -
MNXR61857_i | an oxidized electron-transfer flavoprotein + a 2,3,4-saturated fatty acyl CoA <-> a reduced electron-transfer flavoprotein + a trans-2-enoyl-CoA | intracellular | 1.3.8.- | MetaCyc_GH4V_212_MONOMER or MetaCyc_GH4V_215_MONOMER or MetaCyc_GH4V_2820_MONOMER | -
MNXR62459_i | an oxidized electron-transfer flavoprotein + a medium-chain 2,3,4-saturated fatty acyl CoA <-> a reduced electron-transfer flavoprotein + a medium-chain trans-2,3-dehydroacyl-CoA | intracellular | 1.3.8.7 | MetaCyc_GH4V_212_MONOMER or MetaCyc_GH4V_215_MONOMER or MetaCyc_GH4V_2820_MONOMER | -
MNXR20180_i | crotonoyl-CoA(4-) + a reduced electron-transfer flavoprotein <-> an oxidized electron-transfer flavoprotein + butanoyl-CoA | intracellular | 1.3.8.1 | MetaCyc_GH4V_3555_MONOMER | -
MNXR36760_i | an oxidized electron-transfer flavoprotein + 2-methylbutanoyl-CoA <-> a reduced electron-transfer flavoprotein + 2-methylbut-2-enoyl-CoA | intracellular | 1.3.8.5 | - | -
MNXR64201_i | H2O + 2-methylbut-2-enoyl-CoA <-> 2-methyl-3-hydroxybutyryl-CoA | intracellular | 4.2.1.17 | MetaCyc_GH4V_874_MONOMER or MetaCyc_GH4V_879_MONOMER or MetaCyc_GH4V_2162_MONOMER or MetaCyc_GH4V_47_MONOMER or MetaCyc_GH4V_295_MONOMER or MetaCyc_GH4V_819_MONOMER or MetaCyc_GH4V_828_MONOMER or MetaCyc_GH4V_1224_MONOMER or MetaCyc_GH4V_1320_MONOMER or MetaCyc_GH4V_1418_MONOMER or MetaCyc_GH4V_1545_MONOMER or MetaCyc_GH4V_1840_MONOMER or MetaCyc_GH4V_1884_MONOMER or MetaCyc_GH4V_2192_MONOMER or MetaCyc_GH4V_2607_MONOMER or MetaCyc_GH4V_2770_MONOMER or MetaCyc_GH4V_2787_MONOMER or MetaCyc_GH4V_4157_MONOMER or MetaCyc_GH4V_4160_MONOMER or MetaCyc_GH4V_4189_MONOMER or MetaCyc_GH4V_4191_MONOMER or MetaCyc_GH4V_4349_MONOMER or MetaCyc_GH4V_4587_MONOMER | -
MNXR61443_i | H(+) + NADH(2-) + 2-methylacetoacetyl-CoA(4-) <-> 2-methyl-3-hydroxybutyryl-CoA + NAD(+) | intracellular | 1.1.1.178 | MetaCyc_GH4V_1857_MONOMER | -
MNXR22552_i | NADH(2-) + CO(2) + D-ribulose 5-phosphate(2-) <-> 6-phosphonatooxy-D-gluconate + NAD(+) | intracellular | 1.1.1.- | - | -
MNXR23950_i | H(+) + NADH(2-) + a trans oct-2-enoyl-[acp] <-> an octanoyl-[acp] + NAD(+) | intracellular | 1.3.1.9 | - | -
MNXR56781_i: Hydrogen:NAD+ oxidoreductase | H(+) + NADH(2-) <-> NAD(+) + H2 | intracellular | 1.12.1.2, 1.8.1.15 | MetaCyc_GH4V_4522_MONOMER | -
MNXR21100_i | H(+) + NADH(2-) + 3-methoxy-4-hydroxyphenylglycolaldehyde <-> 3-methoxy-4-hydroxyphenylglycol + NAD(+) | intracellular | 1.1.1.1 | MetaCyc_GH4V_111_MONOMER or MetaCyc_GH4V_133_MONOMER or MetaCyc_GH4V_183_MONOMER or MetaCyc_GH4V_1185_MONOMER or MetaCyc_GH4V_1195_MONOMER or MetaCyc_GH4V_1754_MONOMER or MetaCyc_GH4V_1954_MONOMER or MetaCyc_GH4V_2033_MONOMER or MetaCyc_GH4V_2155_MONOMER or MetaCyc_GH4V_2218_MONOMER or MetaCyc_GH4V_2398_MONOMER or MetaCyc_GH4V_2461_MONOMER or MetaCyc_GH4V_2717_MONOMER or MetaCyc_GH4V_3210_MONOMER or MetaCyc_GH4V_3367_MONOMER or MetaCyc_GH4V_3372_MONOMER or MetaCyc_GH4V_3518_MONOMER or MetaCyc_GH4V_3700_MONOMER or MetaCyc_GH4V_4149_MONOMER or MetaCyc_GH4V_4227_MONOMER or MetaCyc_GH4V_4515_MONOMER | -
MNXR22914_i | H(+) + NADH(2-) + 3-methylthiopropanal <-> 3-methylthiopropanol + NAD(+) | intracellular | 1.1.1.1 | MetaCyc_GH4V_111_MONOMER or MetaCyc_GH4V_133_MONOMER or MetaCyc_GH4V_183_MONOMER or MetaCyc_GH4V_1185_MONOMER or MetaCyc_GH4V_1195_MONOMER or MetaCyc_GH4V_1754_MONOMER or MetaCyc_GH4V_1954_MONOMER or MetaCyc_GH4V_2033_MONOMER or MetaCyc_GH4V_2155_MONOMER or MetaCyc_GH4V_2218_MONOMER or MetaCyc_GH4V_2398_MONOMER or MetaCyc_GH4V_2461_MONOMER or MetaCyc_GH4V_2717_MONOMER or MetaCyc_GH4V_3210_MONOMER or MetaCyc_GH4V_3367_MONOMER or MetaCyc_GH4V_3372_MONOMER or MetaCyc_GH4V_3518_MONOMER or MetaCyc_GH4V_3700_MONOMER or MetaCyc_GH4V_4149_MONOMER or MetaCyc_GH4V_4227_MONOMER or MetaCyc_GH4V_4515_MONOMER | -
MNXR8926_i: Secondary_alcohol:NAD+ oxidoreductase | H(+) + NADH(2-) + ketone <-> a secondary alcohol + NAD(+) | intracellular | 1.1.1.1, 1.1.1.- | MetaCyc_GH4V_111_MONOMER or MetaCyc_GH4V_133_MONOMER or MetaCyc_GH4V_183_MONOMER or MetaCyc_GH4V_1185_MONOMER or MetaCyc_GH4V_1195_MONOMER or MetaCyc_GH4V_1754_MONOMER or MetaCyc_GH4V_1954_MONOMER or MetaCyc_GH4V_2033_MONOMER or MetaCyc_GH4V_2155_MONOMER or MetaCyc_GH4V_2218_MONOMER or MetaCyc_GH4V_2398_MONOMER or MetaCyc_GH4V_2461_MONOMER or MetaCyc_GH4V_2717_MONOMER or MetaCyc_GH4V_3210_MONOMER or MetaCyc_GH4V_3367_MONOMER or MetaCyc_GH4V_3372_MONOMER or MetaCyc_GH4V_3518_MONOMER or MetaCyc_GH4V_3700_MONOMER or MetaCyc_GH4V_4149_MONOMER or MetaCyc_GH4V_4227_MONOMER or MetaCyc_GH4V_4515_MONOMER | -
RXN66-478 | phytol + NAD(+) <-> phytenal: C20H38O + NADH(2-) + H(+) | intracellular | - | MetaCyc_GH4V_111_MONOMER or MetaCyc_GH4V_133_MONOMER or MetaCyc_GH4V_183_MONOMER or MetaCyc_GH4V_1185_MONOMER or MetaCyc_GH4V_1195_MONOMER or MetaCyc_GH4V_1754_MONOMER or MetaCyc_GH4V_1954_MONOMER or MetaCyc_GH4V_2033_MONOMER or MetaCyc_GH4V_2155_MONOMER or MetaCyc_GH4V_2218_MONOMER or MetaCyc_GH4V_2398_MONOMER or MetaCyc_GH4V_2461_MONOMER or MetaCyc_GH4V_2717_MONOMER or MetaCyc_GH4V_3210_MONOMER or MetaCyc_GH4V_3367_MONOMER or MetaCyc_GH4V_3372_MONOMER or MetaCyc_GH4V_3518_MONOMER or MetaCyc_GH4V_3700_MONOMER or MetaCyc_GH4V_4149_MONOMER or MetaCyc_GH4V_4227_MONOMER or MetaCyc_GH4V_4515_MONOMER | -
MNXR61460_i | H(+) + NADH(2-) + bicarbonate + propanoyl-CoA <-> CoA + H2O + 2-methyl-3-oxopropanoate + NAD(+) | intracellular | 1.2.1.27 | MetaCyc_GH4V_4681_MONOMER | -
MNXR16261_i: 3-Methylbutanol:NAD(P) oxidoreductase | H(+) + NADH(2-) + 3-methylbutanal <-> isoamylol + NAD(+) | intracellular | 1.1.1.1, 1.1.1.265 | MetaCyc_GH4V_111_MONOMER or MetaCyc_GH4V_133_MONOMER or MetaCyc_GH4V_183_MONOMER or MetaCyc_GH4V_1185_MONOMER or MetaCyc_GH4V_1195_MONOMER or MetaCyc_GH4V_1754_MONOMER or MetaCyc_GH4V_1954_MONOMER or MetaCyc_GH4V_2033_MONOMER or MetaCyc_GH4V_2155_MONOMER or MetaCyc_GH4V_2218_MONOMER or MetaCyc_GH4V_2398_MONOMER or MetaCyc_GH4V_2461_MONOMER or MetaCyc_GH4V_2717_MONOMER or MetaCyc_GH4V_3210_MONOMER or MetaCyc_GH4V_3367_MONOMER or MetaCyc_GH4V_3372_MONOMER or MetaCyc_GH4V_3518_MONOMER or MetaCyc_GH4V_3700_MONOMER or MetaCyc_GH4V_4149_MONOMER or MetaCyc_GH4V_4227_MONOMER or MetaCyc_GH4V_4515_MONOMER | -
MNXR62331_i | H(+) + NADH(2-) + bicarbonate + propanoyl-CoA <-> CoA + H2O + NAD(+) + (S)-methylmalonate semialdehyde | intracellular | 1.2.1.27 | - | -
RXN-14056 | (R)-methylmalonate-semialdehyde <-> (S)-methylmalonate semialdehyde | intracellular | - | - | -
MNXR22689_i | H(+) + NADH(2-) + 3-indoleglycolaldehyde <-> NAD(+) + indole-3-glycol | intracellular | 1.1.1.1 | MetaCyc_GH4V_111_MONOMER or MetaCyc_GH4V_133_MONOMER or MetaCyc_GH4V_183_MONOMER or MetaCyc_GH4V_1185_MONOMER or MetaCyc_GH4V_1195_MONOMER or MetaCyc_GH4V_1754_MONOMER or MetaCyc_GH4V_1954_MONOMER or MetaCyc_GH4V_2033_MONOMER or MetaCyc_GH4V_2155_MONOMER or MetaCyc_GH4V_2218_MONOMER or MetaCyc_GH4V_2398_MONOMER or MetaCyc_GH4V_2461_MONOMER or MetaCyc_GH4V_2717_MONOMER or MetaCyc_GH4V_3210_MONOMER or MetaCyc_GH4V_3367_MONOMER or MetaCyc_GH4V_3372_MONOMER or MetaCyc_GH4V_3518_MONOMER or MetaCyc_GH4V_3700_MONOMER or MetaCyc_GH4V_4149_MONOMER or MetaCyc_GH4V_4227_MONOMER or MetaCyc_GH4V_4515_MONOMER | -
MNXR22890_i | H(+) + NADH(2-) + isobutyraldehyde <-> isobutanol + NAD(+) | intracellular | 1.1.1.1 | MetaCyc_GH4V_111_MONOMER or MetaCyc_GH4V_133_MONOMER or MetaCyc_GH4V_183_MONOMER or MetaCyc_GH4V_1185_MONOMER or MetaCyc_GH4V_1195_MONOMER or MetaCyc_GH4V_1754_MONOMER or MetaCyc_GH4V_1954_MONOMER or MetaCyc_GH4V_2033_MONOMER or MetaCyc_GH4V_2155_MONOMER or MetaCyc_GH4V_2218_MONOMER or MetaCyc_GH4V_2398_MONOMER or MetaCyc_GH4V_2461_MONOMER or MetaCyc_GH4V_2717_MONOMER or MetaCyc_GH4V_3210_MONOMER or MetaCyc_GH4V_3367_MONOMER or MetaCyc_GH4V_3372_MONOMER or MetaCyc_GH4V_3518_MONOMER or MetaCyc_GH4V_3700_MONOMER or MetaCyc_GH4V_4149_MONOMER or MetaCyc_GH4V_4227_MONOMER or MetaCyc_GH4V_4515_MONOMER | -
MNXR22908_i | H(+) + NADH(2-) + 2-methylbutanal <-> 2-methylbutan-1-ol + NAD(+) | intracellular | 1.1.1.1 | MetaCyc_GH4V_111_MONOMER or MetaCyc_GH4V_133_MONOMER or MetaCyc_GH4V_183_MONOMER or MetaCyc_GH4V_1185_MONOMER or MetaCyc_GH4V_1195_MONOMER or MetaCyc_GH4V_1754_MONOMER or MetaCyc_GH4V_1954_MONOMER or MetaCyc_GH4V_2033_MONOMER or MetaCyc_GH4V_2155_MONOMER or MetaCyc_GH4V_2218_MONOMER or MetaCyc_GH4V_2398_MONOMER or MetaCyc_GH4V_2461_MONOMER or MetaCyc_GH4V_2717_MONOMER or MetaCyc_GH4V_3210_MONOMER or MetaCyc_GH4V_3367_MONOMER or MetaCyc_GH4V_3372_MONOMER or MetaCyc_GH4V_3518_MONOMER or MetaCyc_GH4V_3700_MONOMER or MetaCyc_GH4V_4149_MONOMER or MetaCyc_GH4V_4227_MONOMER or MetaCyc_GH4V_4515_MONOMER | -
MNXR26379_i | 2 H(+) + NADH(2-) + urate <-> 9H-xanthine + H2O + NAD(+) | intracellular | 1.17.1.4 | MetaCyc_GH4V_236_MONOMER or MetaCyc_GH4V_608_MONOMER or MetaCyc_GH4V_624_MONOMER or MetaCyc_GH4V_1188_MONOMER or MetaCyc_GH4V_1515_MONOMER or MetaCyc_GH4V_1660_MONOMER or MetaCyc_GH4V_4018_MONOMER or MetaCyc_GH4V_4321_MONOMER | -